Methane metabolism in [Ruminococcaceae] bacterium CIM:MAG 1403 (metagenomic species pangenome msp_0521)
Subsystem of Gut microbiome atlas model msp_0521, a genome-scale metabolic model of [Ruminococcaceae] bacterium CIM:MAG 1403 (metagenomic species pangenome msp_0521). It holds 5 reactions.
The model file names no subsystems; reactions are grouped by the subsystem or pathway that their identifiers have in BiGG, VMH, KEGG or MetaCyc, so a group may be only a fragment of its pathway.

1. Hydrogen:(acceptor) oxidoreductase, EC 1.12.98.1
   Coenzyme F420 + H2 → Reduced coenzyme F420  (cytosol)

2. rxn07849, EC 1.2.99.5
   H2O + Formylmethanofuran ⇌ Formate + Methanofuran  (cytosol)

3. ATP:D-fructose-6-phosphate 1-phosphotransferase, EC 2.7.1.11
   ATP + D-fructose-6-phosphate → ADP + D-fructose-1,6-bisphosphate  (cytosol)

4. D-Fructose-1,6-bisphosphate 1-phosphohydrolase, EC 3.1.3.11
   H2O + D-fructose-1,6-bisphosphate → Phosphate + H+ + D-fructose-6-phosphate  (cytosol)

5. D-Fructose-1,6-bisphosphate D-glyceraldehyde-3-phosphate-lyase, EC 4.1.2.13
   D-fructose-1,6-bisphosphate ⇌ Glycerone-phosphate + Glyceraldehyde3-phosphate  (cytosol)